AGORA2 Streptococcus agalactiae CCUG 37741: Glyoxylate and dicarboxylate metabolism
Organism: Streptococcus agalactiae CCUG 37741
5 reactions and 6 genes.

1. Glycoaldehyde:CO2 ligase (GCALDL), EC 4.1.1.40
   CO2 + glycolaldehyde -> H+ + 3-hydroxypyruvate  (cytosol)
   Genes: SAG0064_RS118325 or QOR44_RS02390 [WP_000660666.1]
   MetaNetX MNXR3013

2. hydroxypyruvate isomerase (HPYRI), EC 5.3.1.22
   3-hydroxypyruvate <-> 2-Hydroxy-3-oxopropanoate  (cytosol)
   Genes: lacA [WP_000152527.1] or WP_000686152.1
   MetaNetX MNXR3014

3. Glyoxylate Oxidase (GLXO1)
   glyoxylate + H2O + NAD+ -> 2 H+ + NADH + oxalate(2-)  (cytosol)
   Genes: WP_000323650.1
   MetaNetX MNXR100304

4. Glycolate dehydrogenase (NAD) (GLYCLTDx), EC 1.1.1.26
   glyoxylate + H+ + NADH -> glycolate + NAD+  (cytosol)
   Genes: (SAG0064_RS113175 and SAG0064_RS113175) or SAG0064_RS113175
   MetaNetX MNXR2759

5. Glycolate Dehydrogenase (NADP) (GLYCLTDy), EC 1.1.1.79
   glyoxylate + H+ + NADPH -> glycolate + NADP+  (cytosol)
   Genes: SAG0064_RS113175 and SAG0064_RS113175
   Rhea 10995; KEGG R00465; MetaNetX MNXR100332